Cofactor and Prosthetic Group Biosynthesis in an organism or community that the file does not name
Subsystem of bin53.mdl (vicru93/Community-scale-metabolic-modelling-in-AD), a genome-scale metabolic model of an organism or community that the file does not name. It holds 7 reactions and 8 genes.
The model file names no subsystems; reactions are grouped by the subsystem or pathway that their identifiers have in BiGG, VMH, KEGG or MetaCyc, so a group may be only a fragment of its pathway.

1. O-Succinylbenzoyl-CoA 1,4-dihydroxy-2-naphthoate-lyase (rxn02898_c0), EC 4.1.3.36
   Succinylbenzoyl-CoA -> CoA + 1-4-Dihydroxy-2-naphthoate  (cytosol)
   Genes: bin53.fa_assembly.RAST.CDS.2129 and bin53.fa_assembly.RAST.CDS.2129_mRNA

2. 1-Deoxy-D-xylulose kinase (rxn08380_c0), EC 2.7.1.-
   ATP + 1-Deoxy-D-xylulose -> ADP + H+ + 1-deoxy-D-xylulose5-phosphate  (cytosol)
   Genes: bin53.fa_assembly.RAST.CDS.1563_mRNA and bin53.fa_assembly.RAST.CDS.884 and bin53.fa_assembly.RAST.CDS.884_mRNA and bin53.fa_assembly.RAST.CDS.1563 and bin53.fa_assembly.RAST.CDS.1671 and bin53.fa_assembly.RAST.CDS.1671_mRNA

3. 2-octaprenyl-6-methoxyphenol hydroxylase (anaerobic) (rxn09043_c0)
   2-Octaprenyl-6-methoxyphenol + 3 H2O + 2 ATP + NAD -> 2-Octaprenyl-6-methoxy-1,4-benzoquinol + NADH + 2 ADP + 2 Phosphate + 3 H+  (cytosol)

4. 2C-methyl-D-erythritol 2,4 cyclodiphosphate dehydratase (rxn05293_c0)
   NADH + H+ + 2-C-methyl-D-erythritol2-4-cyclodiphosphate -> 1-Hydroxy-2-methyl-2-butenyl 4-diphosphate + H2O + NAD  (cytosol)

5. protoporphyrinogen oxidase (anaerobic) (rxn09180_c0), EC 1.3.3.4
   ProtoporphyrinogenIX + 3 Fumarate -> 3 Succinate + Protoporphyrin  (cytosol)

6. 2-Octaprenyl-3-methyl-6-methoxy-1,4-benzoquinol hydroxylase (anaerobic) (rxn09041_c0)
   2-Octaprenyl3-methyl-6-methoxy- 1,4-benzoquinol + 3 H2O + 2 ATP + NAD -> NADH + 2 ADP + 2 Phosphate + 3 H+ + 2-Octaprenyl-3-methyl-5-hydroxy-6-methoxy-1,4-benzoquinol  (cytosol)

7. 2-Octaprenylphenol hydroxylase (anaerobic) (rxn09045_c0)
   2-Octaprenylphenol + 3 H2O + 2 ATP + NAD -> 2-Octaprenyl-6-hydroxyphenol + NADH + 2 ADP + 2 Phosphate + 3 H+  (cytosol)

Genes: bin53.fa_assembly.RAST.CDS.2129, bin53.fa_assembly.RAST.CDS.2129_mRNA, bin53.fa_assembly.RAST.CDS.1563_mRNA, bin53.fa_assembly.RAST.CDS.884, bin53.fa_assembly.RAST.CDS.884_mRNA, bin53.fa_assembly.RAST.CDS.1563, bin53.fa_assembly.RAST.CDS.1671, bin53.fa_assembly.RAST.CDS.1671_mRNA